Phenylobacterium-zucineum (paromita98/RECONSTRUCTION-OF-GENOME-SCALE-METABOLIC-MODEL): sitosterol degradation to androstenedione
Organism: Phenylobacterium zucineum
22 reactions and 3 genes.

- CoA + 3-Oxoadipyl-CoA → Acetyl-CoA + Succinyl-CoA in the cytosol. Succinyl-CoA:acetyl-CoA C-acyltransferase (EC 2.3.1.9, 2.3.1.16), encoded by NC_011144_1_3651537_3652730 or NC_011144_1_438649_439815.
- Acetyl-CoA + Propionyl-CoA ⇌ CoA + 2-Methylacetoacetyl-CoA in the cytosol. acetyl-CoA:propanoyl-CoA 2-C-acetyltransferase (EC 2.3.1.9, 2.3.1.16), encoded by NC_011144_1_3651537_3652730 or NC_011144_1_438649_439815.
- Acetyl-CoA + Butyryl-CoA ⇌ CoA + 3-Oxohexanoyl-CoA in the cytosol. butanoyl-CoA:acetyl-CoA C-butanoyltransferase (EC 2.3.1.9, 2.3.1.16), encoded by NC_011144_1_3651537_3652730 or NC_011144_1_438649_439815.
- Acetyl-CoA + Octanoyl-CoA ⇌ CoA + 3-Oxodecanoyl-CoA in the cytosol. Octanoyl-CoA:acetyl-CoA C-acyltransferase (EC 2.3.1.9, 2.3.1.16), encoded by NC_011144_1_3651537_3652730 or NC_011144_1_438649_439815.
- Acetyl-CoA + Myristoyl-CoA ⇌ CoA + 3-Oxopalmitoyl-CoA in the cytosol. myristoyl-CoA:acetylCoA C-myristoyltransferase (EC 2.3.1.9, 2.3.1.16), encoded by NC_011144_1_3651537_3652730 or NC_011144_1_438649_439815.
- Acetyl-CoA + Decanoyl-CoA ⇌ CoA + 3-Oxododecanoyl-CoA in the cytosol. Decanoyl-CoA:acetyl-CoA C-acyltransferase (EC 2.3.1.9, 2.3.1.16), encoded by NC_011144_1_3651537_3652730 or NC_011144_1_438649_439815.
- Acetyl-CoA + Hexanoyl-CoA ⇌ CoA + 3-Oxooctanoyl-CoA in the cytosol. Hexanoyl-CoA:acetyl-CoA C-acyltransferase (EC 2.3.1.9, 2.3.1.16), encoded by NC_011144_1_3651537_3652730 or NC_011144_1_438649_439815.
- CoA + Benzoyl acetyl-CoA ⇌ H+ + Acetyl-CoA + Benzoyl-CoA in the cytosol. rxn03796 (EC 2.3.1.9, 2.3.1.16), encoded by NC_011144_1_3651537_3652730 or NC_011144_1_438649_439815.
- Acetyl-CoA + Acyl-CoA ⇌ CoA + 3-Oxoacyl-CoA in the cytosol. Acyl-CoA:acetyl-CoA C-acyltransferase (EC 2.3.1.9, 2.3.1.16), encoded by NC_011144_1_3651537_3652730 or NC_011144_1_438649_439815.
- Acetyl-CoA + Lauroyl-CoA ⇌ CoA + 3-Oxotetradecanoyl-CoA in the cytosol. Lauroyl-CoA:acetyl-CoA C-acyltransferase (EC 2.3.1.9, 2.3.1.16), encoded by NC_011144_1_3651537_3652730 or NC_011144_1_438649_439815.
- Acetyl-CoA + OPC6-CoA ⇌ CoA + 3-Oxo-OPC8-CoA in the cytosol. rxn07681 (EC 2.3.1.9, 2.3.1.16), encoded by NC_011144_1_3651537_3652730 or NC_011144_1_438649_439815.
- Acetyl-CoA + OPC4-CoA ⇌ CoA + 3-Oxo-OPC6-CoA in the cytosol. rxn07685 (EC 2.3.1.9, 2.3.1.16), encoded by NC_011144_1_3651537_3652730 or NC_011144_1_438649_439815.
- Acetyl-CoA + (+)-7-Isojasmonic acid CoA ⇌ CoA + 3-Oxo-OPC4-CoA in the cytosol. rxn07689 (EC 2.3.1.9, 2.3.1.16), encoded by NC_011144_1_3651537_3652730 or NC_011144_1_438649_439815.
- Acetyl-CoA + (4Z,7Z,10Z,13Z,16Z,19Z)-Docosahexaenoyl-CoA ⇌ CoA + (6Z,9Z,12Z,15Z,18Z,21Z)-3-Oxotetracosahexa-6,9,12,15,18,21-enoyl-CoA in the cytosol. rxn07727 (EC 2.3.1.9, 2.3.1.16), encoded by NC_011144_1_3651537_3652730 or NC_011144_1_438649_439815.
- Acetyl-CoA + (4Z,7Z,10Z,13Z,16Z)-Docosapentaenoyl-CoA ⇌ CoA + (6Z,9Z,12Z,15Z,18Z)-3-Oxotetracosapenta-6,9,12,15,18-enoyl-CoA in the cytosol. rxn07743 (EC 2.3.1.9, 2.3.1.16), encoded by NC_011144_1_3651537_3652730 or NC_011144_1_438649_439815.
- CoA + 7-Methyl-3-oxo-6-octenoyl-CoA ⇌ Acetyl-CoA + 5-Methylhex-4-enoyl-CoA in the cytosol. 7-methyl-3-oxo-6-octenoyl-CoA:acetyl-CoA C-acyltransferase (EC 2.3.1.9, 2.3.1.16), encoded by NC_011144_1_3651537_3652730 or NC_011144_1_438649_439815.
- CoA + 5-Methyl-3-oxo-4-hexenoyl-CoA ⇌ H+ + Acetyl-CoA + Dimethylacryloyl-CoA in the cytosol. 3-methylcrotonyl-CoA:acetyl-CoA C-acyltransferase (EC 2.3.1.9, 2.3.1.16), encoded by NC_011144_1_3651537_3652730 or NC_011144_1_438649_439815.
- CoA + 3-Oxostearoyl-CoA → H+ + Acetyl-CoA + Palmitoyl-CoA in the cytosol. 3-ketoacyl-CoA thiolase (EC 2.3.1.9, 2.3.1.16), encoded by NC_011144_1_3651537_3652730 or NC_011144_1_438649_439815.
- Propionyl-CoA + Choloyl-CoA ⇌ CoA + 3alpha,7alpha,12alpha-Trihydroxy-5beta-24-oxocholestanoyl-CoA in the cytosol. 3alpha,7alpha,12alpha-trihydroxy-5beta-cholanoyl-CoA:propanoyl-CoA C-acyltransferase (EC 2.3.1.176, 2.3.1.154), encoded by NC_011144_1_2899661_2898537.
- CoA + 3alpha,7alpha-Dihydroxy-5beta-24-oxocholestanoyl-CoA → Propionyl-CoA + Chenodeoxyglycocholoyl-CoA in the cytosol. acetyl-CoA C-acyltransferase, putative / 3-ketoacyl-CoA thiolase, putative (EC 2.3.1.9, 2.3.1.16), encoded by NC_011144_1_3651537_3652730 or NC_011144_1_438649_439815.
- Propionyl-CoA + 4,8,12-Trimethyltridecanoyl-CoA ⇌ CoA + 3-Oxopristanoyl-CoA in the cytosol. 4,8,12-Trimethyltridecanoyl-CoA:propanoyl-CoA C2-4,8,12-trimethyltridecanoyltransferase (EC 2.3.1.176, 2.3.1.154), encoded by NC_011144_1_2899661_2898537.
- Propionyl-CoA + Chenodeoxycholoyl-CoA ⇌ CoA + 3alpha,7alpha-Dihydroxy-5beta-24-oxocholestanoyl-CoA in the cytosol. Propanoyl-CoA:acetyl-CoA C-acyltransferase (EC 2.3.1.176, 2.3.1.154), encoded by NC_011144_1_2899661_2898537.

Genes: NC_011144_1_3651537_3652730, NC_011144_1_438649_439815, NC_011144_1_2899661_2898537